Pathway: Ubiquinone and other terpenoid-quinone biosynthesis - Pseudomonas fluorescens UK4
KEGG pathway pfn00130
Organism: Pseudomonas fluorescens UK4 (Prokaryotes > Bacteria > other Gammaproteobacteria > Pseudomonas)
The steps and any description are KEGG's general ones. This genome's genes are matched to them by orthology.
Class: Metabolism > Metabolism of cofactors and vitamins

[Ubiquinone biosynthesis, prokaryotes, chorismate (+ polyprenyl-PP) => ubiquinol (module M00117, complete in this genome)]
1. Chorismate <=> 4-Hydroxybenzoate. 4-Hydroxybenzoate + Pyruvate <=> Chorismate (R01302, EC 4.1.3.40). Catalysed by chorismate lyase: HZ99_17085.
2. 4-Hydroxybenzoate + all-trans-Polyprenyl diphosphate => 4-Hydroxy-3-polyprenylbenzoate. all-trans-Polyprenyl diphosphate + 4-Hydroxybenzoate <=> 4-Hydroxy-3-polyprenylbenzoate + Diphosphate (R05000, EC 2.5.1.39). Catalysed by 4-hydroxybenzoate polyprenyltransferase: ubiA (HZ99_17090).
3. 4-Hydroxy-3-polyprenylbenzoate => 2-Polyprenylphenol. 2-Polyprenylphenol + CO2 <=> 4-Hydroxy-3-polyprenylbenzoate (R04985, EC 4.1.1.98). Catalysed by 4-hydroxy-3-polyprenylbenzoate decarboxylase: HZ99_16535; flavin prenyltransferase: HZ99_13660.
4. 2-Polyprenylphenol => 2-Polyprenyl-6-hydroxyphenol. 2-Polyprenylphenol + NADPH + H+ + Oxygen <=> 2-Polyprenyl-6-hydroxyphenol + NADP+ + H2O (R08768, EC 1.14.13.240). Catalysed by 2-polyprenylphenol 6-hydroxylase: HZ99_16435.
5. 2-Polyprenyl-6-hydroxyphenol => 2-Polyprenyl-6-methoxyphenol. 2-Polyprenyl-6-hydroxyphenol + S-Adenosyl-L-methionine <=> 2-Polyprenyl-6-methoxyphenol + S-Adenosyl-L-homocysteine (R08769, EC 2.1.1.222). Catalysed by 2-polyprenyl-6-hydroxyphenyl methylase / 3-demethylubiquinone-9 3-methyltransferase: HZ99_27050.
6. 2-Polyprenyl-6-methoxyphenol => 2-Methoxy-6-all-trans-polyprenyl-1,4-benzoquinol. 2-Polyprenyl-6-methoxyphenol + Oxygen <=> 2-Methoxy-6-all-trans-polyprenyl-1,4-benzoquinol + H2O (R12658, EC 1.14.13.-). Catalysed by 2-octaprenyl-6-methoxyphenol hydroxylase: HZ99_16445.
7. 2-Methoxy-6-all-trans-polyprenyl-1,4-benzoquinol => 5-Methoxy-2-methyl-3-(all-trans-polyprenyl)benzene-1,4-diol. S-Adenosyl-L-methionine + 2-Methoxy-6-all-trans-polyprenyl-1,4-benzoquinol <=> S-Adenosyl-L-homocysteine + 5-Methoxy-2-methyl-3-(all-trans-polyprenyl)benzene-1,4-diol (R09737, EC 2.1.1.201). Catalysed by demethylmenaquinone methyltransferase / 2-methoxy-6-polyprenyl-1,4-benzoquinol methylase: ubiE (HZ99_20030).
8. 5-Methoxy-2-methyl-3-(all-trans-polyprenyl)benzene-1,4-diol => 3-Demethylubiquinol. 5-Methoxy-2-methyl-3-(all-trans-polyprenyl)benzene-1,4-diol + Reduced acceptor + Oxygen <=> 3-Demethylubiquinol + Acceptor + H2O (R12067, EC 1.14.99.60). Catalysed by 3-demethoxyubiquinol 3-hydroxylase: HZ99_14615.
9. 3-Demethylubiquinol => Ubiquinol. S-Adenosyl-L-methionine + 3-Demethylubiquinol <=> S-Adenosyl-L-homocysteine + Ubiquinol (R12657, EC 2.1.1.64). Catalysed by 2-polyprenyl-6-hydroxyphenyl methylase / 3-demethylubiquinone-9 3-methyltransferase: HZ99_27050.

[Ubiquinone biosynthesis, O2-independent, prokaryotes, chorismate (+ polyprenyl-PP) => ubiquinol (module M00989, complete in this genome)]
1. Chorismate <=> 4-Hydroxybenzoate. Reaction R01302 (HZ99_17085), as in step 1 of module M00117.
2. 4-Hydroxybenzoate + all-trans-Polyprenyl diphosphate => 4-Hydroxy-3-polyprenylbenzoate. Reaction R05000 (ubiA), as in step 2 of module M00117.
3. 4-Hydroxy-3-polyprenylbenzoate => 2-Polyprenylphenol. Reaction R04985 (HZ99_16535, HZ99_13660), as in step 3 of module M00117.
4. 2-Polyprenylphenol => 2-Polyprenyl-6-hydroxyphenol. 2-Polyprenylphenol + Prephenate + Acceptor <=> 2-Polyprenyl-6-hydroxyphenol + Phenylpyruvate + CO2 + Reduced acceptor (R13439, EC 1.97.1.15). Catalysed by 2-(all-trans-polyprenyl)phenol 6-hydroxylase (prephenate) UbiU: HZ99_02005; 2-(all-trans-polyprenyl)phenol 6-hydroxylase (prephenate) UbiV: HZ99_02010.
5. 2-Polyprenyl-6-hydroxyphenol => 2-Polyprenyl-6-methoxyphenol. Reaction R08769 (HZ99_27050), as in step 5 of module M00117.
6. 2-Polyprenyl-6-methoxyphenol => 2-Methoxy-6-all-trans-polyprenyl-1,4-benzoquinol. 2-Polyprenyl-6-methoxyphenol + Prephenate + Acceptor <=> 2-Methoxy-6-all-trans-polyprenyl-1,4-benzoquinol + Phenylpyruvate + CO2 + Reduced acceptor (R13440, EC 1.97.1.15). Catalysed by 2-(all-trans-polyprenyl)phenol 6-hydroxylase (prephenate) UbiU: HZ99_02005; 2-(all-trans-polyprenyl)phenol 6-hydroxylase (prephenate) UbiV: HZ99_02010.
7. 2-Methoxy-6-all-trans-polyprenyl-1,4-benzoquinol => 5-Methoxy-2-methyl-3-(all-trans-polyprenyl)benzene-1,4-diol. Reaction R09737 (ubiE), as in step 7 of module M00117.
8. 5-Methoxy-2-methyl-3-(all-trans-polyprenyl)benzene-1,4-diol => 3-Demethylubiquinol. 5-Methoxy-2-methyl-3-(all-trans-polyprenyl)benzene-1,4-diol + Prephenate + Acceptor <=> 3-Demethylubiquinol + Phenylpyruvate + CO2 + Reduced acceptor (R13441, EC 1.97.1.15). Catalysed by 2-(all-trans-polyprenyl)phenol 6-hydroxylase (prephenate) UbiU: HZ99_02005; 2-(all-trans-polyprenyl)phenol 6-hydroxylase (prephenate) UbiV: HZ99_02010.
9. 3-Demethylubiquinol => Ubiquinol. Reaction R12657 (HZ99_27050), as in step 9 of module M00117.

[Further reactions]
  1,4-Dihydroxy-2-naphthoyl-CoA => 1,4-Dihydroxy-2-naphthoate. 1,4-Dihydroxy-2-naphthoyl-CoA + H2O <=> 1,4-Dihydroxy-2-naphthoate + CoA (R07262, EC 3.1.2.28). Catalysed by 1,4-dihydroxy-2-naphthoyl-CoA hydrolase: HZ99_26365.
  Demethylmenaquinol => Menaquinol. Demethylmenaquinol + S-Adenosyl-L-methionine <=> Menaquinol + S-Adenosyl-L-homocysteine (R09736, EC 2.1.1.163). Catalysed by demethylmenaquinone methyltransferase / 2-methoxy-6-polyprenyl-1,4-benzoquinol methylase: ubiE.
  Phylloquinone => Phylloquinol. Phylloquinone + NADH + H+ <=> Phylloquinol + NAD+ (R03816, EC 1.6.5.2). Catalysed by NAD(P)H dehydrogenase (quinone): HZ99_06190, HZ99_09280.
  Links 2-Polyprenyl-3-methyl-6-methoxy-1,4-benzoquinone and 2-Polyprenyl-3-methyl-5-hydroxy-6-methoxy-1,4-benzoquinone. 2-Polyprenyl-3-methyl-6-methoxy-1,4-benzoquinone + Reduced acceptor + Oxygen <=> 2-Polyprenyl-3-methyl-5-hydroxy-6-methoxy-1,4-benzoquinone + Acceptor + H2O (R08775, EC 1.14.13.-). Catalysed by 3-demethoxyubiquinol 3-hydroxylase: HZ99_14615.
  Menaquinone => Menaquinol. Menaquinone + H+ + NADH <=> Menaquinol + NAD+ (R02964, EC 1.6.5.2). Catalysed by NAD(P)H dehydrogenase (quinone): HZ99_06190, HZ99_09280.
  3-(4-Hydroxyphenyl)pyruvate => Homogentisate. 3-(4-Hydroxyphenyl)pyruvate + Oxygen <=> Homogentisate + CO2 (R02521, EC 1.13.11.27). Catalysed by 4-hydroxyphenylpyruvate dioxygenase: HZ99_02370.
  4-Hydroxybenzoyl-CoA => 4-Hydroxybenzoate. 4-Hydroxybenzoyl-CoA + H2O <=> 4-Hydroxybenzoate + CoA (R01301, EC 3.1.2.23). Catalysed by 4-hydroxybenzoyl-CoA thioesterase: HZ99_07205, HZ99_10605.
  2-Polyprenyl-6-methoxyphenol + Oxygen <=> 2-Polyprenyl-6-methoxy-1,4-benzoquinone + H2O (R08773, EC 1.14.13.-). Catalysed by 2-octaprenyl-6-methoxyphenol hydroxylase: HZ99_16445.
  2-Polyprenyl-6-methoxy-1,4-benzoquinone + S-Adenosyl-L-methionine <=> 2-Polyprenyl-3-methyl-6-methoxy-1,4-benzoquinone + S-Adenosyl-L-homocysteine (R08774). Catalysed by demethylmenaquinone methyltransferase / 2-methoxy-6-polyprenyl-1,4-benzoquinol methylase: ubiE.

[Other genes on the map]
  HZ99_02015: lipid carrier protein [K24843]

[Modules complete in this genome]
  Ubiquinone biosynthesis, prokaryotes, chorismate (+ polyprenyl-PP) => ubiquinol (M00117)
  Ubiquinone biosynthesis, O2-independent, prokaryotes, chorismate (+ polyprenyl-PP) => ubiquinol (M00989)
